MetaCyc:glyoxylate cycle in an organism or community that the file does not name
Subsystem of Model Exported from COBRA Toolbox (emilpaulitz/PCM), a genome-scale metabolic model of an organism or community that the file does not name. It holds 3 reactions and 7 genes.

1. (S)-malate:NAD+ oxidoreductase, EC 1.1.1.37
   NAD+ + Malate ⇌ NADH + Oxaloacetate + H+, proton  (chloroplast)
   Genes: T459_07602 or T459_10458

2. acetyl-CoA:oxaloacetate C-acetyltransferase (thioester-hydrolysing), EC 2.3.3.1, 2.3.3.3, 2.3.3.5, 2.3.3.16
   H2O, water + [FA0705] CoA 2:0 [Acetyl coenzyme A] + Oxaloacetate → CoA + H+, proton + Citrate  (chloroplast)
   Genes: lcl_AYRZ02000001.1_prot_PHT95134.1_3016

3. citrate hydro-lyase (cis-aconitate-forming), EC 4.2.1.3
   Citrate ⇌ H2O, water + cis-Aconitate  (chloroplast)
   Genes: T459_23936 or lcl_AYRZ02000007.1_prot_PHT76445.1_1370 or lcl_AYRZ02000007.1_prot_PHT77244.1_2169 or lcl_AYRZ02000009.1_prot_PHT73151.1_1588